Path2Models BMID000000140880: Riboflavin metabolism
Organism: Pelobacter propionicus (strain DSM 2379)
12 reactions and 18 genes.
The model assigns no subsystems; reactions are grouped by the KEGG pathway of their KEGG reaction, so a group may be only a fragment of its pathway. Arrows are two-way because the pipeline did not curate directions.

- H(+) + ATP + flavin mononucleotide <=> diphosphate(3-) + FAD in the intracellular. ATP:FMN adenylyltransferase (EC 2.7.7.2), encoded by Ppro_2517 or MetaCyc_GHL0_2557_MONOMER.
- 3 H2O + GTP <=> 2 H(+) + diphosphate(3-) + formate + 2,5-diamino-4-hydroxy-6-(5-phosphonatoribosylamino)pyrimidine(3-) in the intracellular. GTP 7,8-8,9-dihydrolase (diphosphate-forming) (EC 3.5.4.25), encoded by Ppro_1652 or MetaCyc_GHL0_1678_MONOMER.
- H(+) + H2O + 2,5-diamino-4-hydroxy-6-(5-phosphonatoribosylamino)pyrimidine(3-) <=> NH4(+) + 5-amino-6-(5-phospho-D-ribosylamino)uracil in the intracellular. 2,5-Diamino-6-hydroxy-4-(5-phosphoribosylamino)-pyrimidine 2-aminohydrolase (EC 3.5.4.26), encoded by Ppro_1596 or MetaCyc_GHL0_1622_MONOMER.
- H(+) + 5-amino-6-(5-phospho-D-ribosylamino)uracil + NADPH <=> 5-amino-6-(5-phospho-D-ribitylamino)uracil + NADP(+) in the intracellular. 5-amino-6-(5-phosphoribitylamino)uracil:NADP+ 1'-oxidoreductase (EC 1.1.1.193), encoded by Ppro_1596 or MetaCyc_GHL0_1622_MONOMER.
- 5-amino-6-(D-ribitylamino)uracil + phosphate <=> 5-amino-6-(5-phospho-D-ribitylamino)uracil + H2O in the intracellular. R07280 (EC 3.1.3.-), no gene assigned.
- 2 H(+) + flavin mononucleotide + NADPH <=> FMNH2 + NADP(+) in the intracellular. FMNH2:NADP+ oxidoreductase (EC 1.5.1.-, 1.5.1.29, 1.5.1.38, 1.5.1.39), encoded by MetaCyc_GHL0_732_MONOMER or MetaCyc_GHL0_737_MONOMER or MetaCyc_GHL0_1116_MONOMER or MetaCyc_GHL0_2249_MONOMER.
- 2 H(+) + NADH(2-) + flavin mononucleotide <=> FMNH2 + NAD(+) in the intracellular. FMNH2:NAD+ oxidoreductase (EC 1.5.1.-, 1.5.1.29, 1.5.1.39, 1.5.1.41, 1.5.1.42), encoded by MetaCyc_GHL0_788_MONOMER or MetaCyc_GHL0_1117_MONOMER.
- H(+) + 1-deoxy-L-glycero-tetrulose 4-phosphate + formate <=> D-ribulose 5-phosphate(2-) in the intracellular. D-ribulose 5-phosphate formate-lyase (L-3,4-dihydroxybutan-2-one 4-phosphate-forming) (EC 4.1.99.12), encoded by Ppro_0312 or Ppro_1652 or MetaCyc_GHL0_314_MONOMER.
- H(+) + flavin mononucleotide + ADP <=> riboflavin + ATP in the intracellular. ATP:riboflavin 5'-phosphotransferase (EC 2.7.1.26), encoded by Ppro_2517 or MetaCyc_GHL0_2557_MONOMER.
- H(+) + riboflavin + 5-amino-6-(D-ribitylamino)uracil <=> H(+) + 2 6,7-dimethyl-8-(1-D-ribityl)lumazine in the intracellular. 6,7-Dimethyl-8-(1-D-ribityl)lumazine:6,7-dimethyl-8-(1-D-ribityl)lumazine 2,3-butanediyltransferase (EC 2.5.1.9), encoded by Ppro_1595 or MetaCyc_GHL0_1317_MONOMER or MetaCyc_GHL0_1621_MONOMER.
- H(+) + 6,7-dimethyl-8-(1-D-ribityl)lumazine + 2 H2O + phosphate <=> H(+) + 1-deoxy-L-glycero-tetrulose 4-phosphate + 5-amino-6-(D-ribitylamino)uracil in the intracellular. 5-amino-6-(D-ribitylamino)uracil butanedionetransferase (EC 2.5.1.78, 2.5.1.9), encoded by Ppro_1296 or MetaCyc_GHL0_1317_MONOMER.
- H(+) + CDP + flavin mononucleotide <=> riboflavin + CTP(3-) in the intracellular. CTP:riboflavin 5'-phosphotransferase (EC 2.7.1.161), encoded by Ppro_2517.

Genes: Ppro_0312, Ppro_1652, MetaCyc_GHL0_314_MONOMER, Ppro_2517, MetaCyc_GHL0_2557_MONOMER, MetaCyc_GHL0_1678_MONOMER, Ppro_1596, MetaCyc_GHL0_1622_MONOMER, Ppro_1296, MetaCyc_GHL0_1317_MONOMER, Ppro_1595, MetaCyc_GHL0_1621_MONOMER, MetaCyc_GHL0_732_MONOMER, MetaCyc_GHL0_737_MONOMER, MetaCyc_GHL0_1116_MONOMER, MetaCyc_GHL0_2249_MONOMER, MetaCyc_GHL0_788_MONOMER, MetaCyc_GHL0_1117_MONOMER